One subsystem of bacIII-FNE-F8 (celawson87/reverseEcology), a genome-scale metabolic model of an organism or community that the file does not name: 3 reactions and 9 genes.
The model file names no subsystems; reactions are grouped by the subsystem or pathway that their identifiers have in BiGG, VMH, KEGG or MetaCyc, so a group may be only a fragment of its pathway.

1. (S)-3-Hydroxybutanoyl-CoA:NAD+ oxidoreductase, EC 1.1.1.211, 1.1.1.35
   NAD + (S)-3-Hydroxybutyryl-CoA <-> NADH + H+ + Acetoacetyl-CoA  (cytosol)
   Genes: (bacIII-FNE-F8_CDS_5564 or bacIII-FNE-F8_CDS_5724) and bacIII-FNE-F8_CDS_5724

2. Acetyl-CoA:acetyl-CoA C-acetyltransferase, EC 2.3.1.9
   2 Acetyl-CoA <-> CoA + Acetoacetyl-CoA  (cytosol)
   Genes: (bacIII-FNE-F8_CDS_5725 or bacIII-FNE-F8_CDS_6443 or bacIII-FNE-F8_CDS_6458) or (bacIII-FNE-F8_CDS_7903 or bacIII-FNE-F8_CDS_5725 or bacIII-FNE-F8_CDS_6443 or bacIII-FNE-F8_CDS_6458)

3. (S)-3-Hydroxybutanoyl-CoA hydro-lyase, EC 4.2.1.-, 4.2.1.17, 4.2.1.55
   (S)-3-Hydroxybutyryl-CoA <-> H2O + Crotonyl-CoA  (cytosol)
   Genes: bacIII-FNE-F8_CDS_7630 or bacIII-FNE-F8_CDS_8275 or bacIII-FNE-F8_CDS_9628

Genes: bacIII-FNE-F8_CDS_5564, bacIII-FNE-F8_CDS_5724, bacIII-FNE-F8_CDS_7630, bacIII-FNE-F8_CDS_8275, bacIII-FNE-F8_CDS_9628, bacIII-FNE-F8_CDS_5725, bacIII-FNE-F8_CDS_6443, bacIII-FNE-F8_CDS_6458, bacIII-FNE-F8_CDS_7903

Subsystem: Fatty Acid Degradation